One subsystem of HS (PaulineGHG/aucomana), a genome-scale metabolic model of an organism or community that the file does not name: 3 reactions and 5 genes.

1. L-idonate 5-dehydrogenase
   L-idonate + NAD(P)+ ⇌ 5-dehydro-D-gluconate + NAD(P)H + H+  (cytosol)
   Genes: CP000802_1_4522

2. gluconate 5-dehydrogenase
   D-gluconate + NAD(P)+ ⇌ 5-dehydro-D-gluconate + NAD(P)H + H+  (cytosol)
   Genes: (CP000802_1_4521) or (CP000802_1_2904)

3. thermosensitive gluconokinase
   ATP + D-gluconate → H+ + D-gluconate 6-phosphate + ADP  (cytosol)
   Genes: (CP000802_1_4523) or (CP000802_1_3638)

Genes: CP000802_1_4522, CP000802_1_4521, CP000802_1_2904, CP000802_1_4523, CP000802_1_3638

Subsystem: L-idonate degradation